A KEGG organism pathway
Organism: Polynucleobacter sp. SHI8 (Prokaryotes > Bacteria > Betaproteobacteria > Polynucleobacter)
The steps and any description are KEGG's general ones. This genome's genes are matched to them by orthology.
Only part of this genome's gene assignments is listed here.

Interactions and regulation (reference wiring, genes placed by orthology)
  Key: -> activation, -| inhibition, => induced expression, =| repressed expression, --- binding, -+- dissociation, ..> indirect effect, -/- lost interaction, ... state change.
  lpxA -> KDO2-lipid A

Genes
  lpxA (PSHI8_12410): UDP-N-acetylglucosamine acyltransferase [K00677; EC 2.3.1.129]
  amiC (PSHI8_05210): N-acetylmuramoyl-L-alanine amidase [K01448; EC 3.5.1.28]
  dsbA (PSHI8_22740): protein dithiol oxidoreductase (disulfide-forming) [K03673; EC 1.8.4.15]
  ppiA (PSHI8_10380): peptidyl-prolyl cis-trans isomerase A (cyclophilin A) [K03767; EC 5.2.1.8]

This pathway is Cationic antimicrobial peptide (CAMP) resistance - Polynucleobacter sp. SHI8.
KEGG pathway poln01503
Class: Human Diseases > Drug resistance: antimicrobial
